GCA_030284685.1 (dienerlab/2026_strain_course): pentachlorophenol degradation
Organism: an organism or community that the file does not name
3 reactions and 1 gene.

reaction | equation | compartment | EC | gene rule | PMID
rxn02141_c0: 3-oxoadipate:NAD+ oxidoreductase | H+ + NADH + Maleylacetate => NAD + 3-Oxoadipate | cytosol | 1.3.1.32 | JASUZV010000005_1_59 | -
rxn02142_c0: 3-oxoadipate:NADP+ oxidoreductase | H+ + NADPH + Maleylacetate => NADP + 3-Oxoadipate | cytosol | 1.3.1.32 | JASUZV010000005_1_59 | -
rxn16086_c0: maleylacetate reductase | H+ + NADH + 5-Methylmaleylacetate => NAD + 2-Methyl-3-oxoadipate | cytosol | 1.3.1.32 | JASUZV010000005_1_59 | -